AGORA2 Escherichia coli 2770900: Glycerophospholipid metabolism (part 2 of 2)
Organism: Escherichia coli 2770900
208 reactions and 74 genes.

105. isotetradecanoyl-phosphatidate cytidylyltransferase, EC 2.7.7.41
   CTP + H+ + 1,2-diisotetradecanoyl-sn-glycerol 3-phosphate (12-methyl-tridecanoyl, iso-C14) -> CDP-1,2-diisotetradecanoylglycerol (12-methyl-tridecanoyl, iso-C14) + Diphosphate  (cytosol)
   Genes: EC2770900_RS07570 or WP_000922446.1 or EC2770900_RS00850

106. isotetradecanoyl-CDPdiacylglycerolsn-glycerol-3-phosphate 3-phosphatidyltransferase, EC 2.7.8.5
   CDP-1,2-diisotetradecanoylglycerol (12-methyl-tridecanoyl, iso-C14) + Glycerol 3-phosphate -> CMP + H+ + Phosphatidylglycerophosphate (12-methyltridecanoyl, iso-C14)  (cytosol)
   Genes: EC2770900_RS07565 or WP_001160187.1 or EC2770900_RS10595

107. isotetradecanoyl-Phosphatidylglycerophosphate phosphohydrolase, EC 3.1.3.27
   H2O + Phosphatidylglycerophosphate (12-methyltridecanoyl, iso-C14) -> Phosphatidylglycerol (12-methyltridecanoyl, iso-C14) + phosphate  (cytosol)
   Genes: (EC2770900_RS02390 or WP_024170699.1) or (WP_001256528.1 or EC2770900_RS07050)

108. isotetradecanoyl-CDPdiacylglycerol-serine O-phosphatidyltransferase, EC 2.7.8.8
   CDP-1,2-diisotetradecanoylglycerol (12-methyl-tridecanoyl, iso-C14) + L-serine -> CMP + H+ + Phosphatidylserine (12-methyl-tridecanoyl, iso-C14)  (cytosol)
   Genes: EC2770900_RS13945

109. isotetradecanoyl-phosphatidylserine decarboxylase, EC 4.1.1.65
   H+ + Phosphatidylserine (12-methyl-tridecanoyl, iso-C14) -> CO2 + Phosphatidylethanolamine (12-methyl-tridecanoyl, iso-C14)  (cytosol)
   Genes: EC2770900_RS22785

110. isopentadecanoyl-glycerol-3-phosphate O-acyltransferase, EC 2.3.1.15
   Glycerol 3-phosphate + H+ + fa3coa,Iso-C15:0 CoA Isopentadecanoyl-CoA -> 1-isopentadecanoyl-sn-glycerol 3-phosphate (13-methyl-tetradecanoyl, iso-C15) + CoA  (cytosol)
   Genes: (WP_001272796.1 or EC2770900_RS22175) or (EC2770900_RS17245 and EC2770900_RS05815)

111. isopentadecanoyl-1-acylglycerol-3-phosphate O-acyltransferase, EC 2.3.1.51
   1-isopentadecanoyl-sn-glycerol 3-phosphate (13-methyl-tetradecanoyl, iso-C15) + fa3coa,Iso-C15:0 CoA Isopentadecanoyl-CoA -> CoA + H+ + 1,2-diisopentadecanoyl-sn-glycerol 3-phosphate (13-methyl-tetradecanoyl, iso-C15)  (cytosol)
   Genes: EC2770900_RS17040

112. isopentadecanoyl-phosphatidate cytidylyltransferase, EC 2.7.7.41
   CTP + H+ + 1,2-diisopentadecanoyl-sn-glycerol 3-phosphate (13-methyl-tetradecanoyl, iso-C15) -> CDP-1,2-diisopentadecanoylglycerol (13-methyl-tetradecanoyl, iso-C15) + Diphosphate  (cytosol)
   Genes: EC2770900_RS00850 or WP_000922446.1 or EC2770900_RS07570

113. isopentadecanoyl-CDPdiacylglycerolsn-glycerol-3-phosphate 3-phosphatidyltransferase, EC 2.7.8.5
   CDP-1,2-diisopentadecanoylglycerol (13-methyl-tetradecanoyl, iso-C15) + Glycerol 3-phosphate -> CMP + H+ + Phosphatidylglycerophosphate (13-methyltetradecanoyl, iso-C15)  (cytosol)
   Genes: EC2770900_RS10595 or EC2770900_RS07565 or WP_001160187.1

114. isopentadecanoyl-Phosphatidylglycerophosphate phosphohydrolase, EC 3.1.3.27
   H2O + Phosphatidylglycerophosphate (13-methyltetradecanoyl, iso-C15) -> Phosphatidylglycerol (13-methyltetradecanoyl, iso-C15) + phosphate  (cytosol)
   Genes: (WP_024170699.1 or EC2770900_RS02390) or (EC2770900_RS07050 or WP_001256528.1)

115. isopentadecanoyl-CDPdiacylglycerol-serine O-phosphatidyltransferase, EC 2.7.8.8
   CDP-1,2-diisopentadecanoylglycerol (13-methyl-tetradecanoyl, iso-C15) + L-serine -> CMP + H+ + Phosphatidylserine (13-methyl-tetradecanoyl, iso-C15)  (cytosol)
   Genes: EC2770900_RS13945

116. isopentadecanoyl-phosphatidylserine decarboxylase, EC 4.1.1.65
   H+ + Phosphatidylserine (13-methyl-tetradecanoyl, iso-C15) -> CO2 + Phosphatidylethanolamine (13-methyl-tetradecanoyl, iso-C15)  (cytosol)
   Genes: EC2770900_RS22785

117. isohexadecanoyl-glycerol-3-phosphate O-acyltransferase, EC 2.3.1.15
   Glycerol 3-phosphate + H+ + fa6coa,Iso-C16:0 CoA Isohexadecanoyl-CoA -> 1-isohexadecanoyl-sn-glycerol 3-phosphate (14-methyl-pentadecanoyl, iso-C16) + CoA  (cytosol)
   Genes: (WP_001272796.1 or EC2770900_RS22175) or (EC2770900_RS05815 and EC2770900_RS17245)

118. isohexadecanoyl-1-acylglycerol-3-phosphate O-acyltransferase, EC 2.3.1.51
   1-isohexadecanoyl-sn-glycerol 3-phosphate (14-methyl-pentadecanoyl, iso-C16) + fa6coa,Iso-C16:0 CoA Isohexadecanoyl-CoA -> CoA + H+ + 1,2-diisohexadecanoyl-sn-glycerol 3-phosphate (14-methyl-pentadecanoyl, iso-C16)  (cytosol)
   Genes: EC2770900_RS17040

119. isohexadecanoyl-phosphatidate cytidylyltransferase, EC 2.7.7.41
   CTP + H+ + 1,2-diisohexadecanoyl-sn-glycerol 3-phosphate (14-methyl-pentadecanoyl, iso-C16) -> CDP-1,2-diisohexadecanoylglycerol (14-methyl-pentadecanoyl, iso-C16) + Diphosphate  (cytosol)
   Genes: WP_000922446.1 or EC2770900_RS07570 or EC2770900_RS00850

120. isohexadecanoyl-CDPdiacylglycerolsn-glycerol-3-phosphate 3-phosphatidyltransferase, EC 2.7.8.5
   CDP-1,2-diisohexadecanoylglycerol (14-methyl-pentadecanoyl, iso-C16) + Glycerol 3-phosphate -> CMP + H+ + Phosphatidylglycerophosphate (14-methylpentadecanoyl, iso-C16)  (cytosol)
   Genes: EC2770900_RS10595 or WP_001160187.1 or EC2770900_RS07565

121. isohexadecanoyl-Phosphatidylglycerophosphate phosphohydrolase, EC 3.1.3.27
   H2O + Phosphatidylglycerophosphate (14-methylpentadecanoyl, iso-C16) -> Phosphatidylglycerol (14-methylpentadecanoyl, iso-C16) + phosphate  (cytosol)
   Genes: (WP_024170699.1 or EC2770900_RS02390) or (EC2770900_RS07050 or WP_001256528.1)

122. isohexadecanoyl-CDPdiacylglycerol-serine O-phosphatidyltransferase, EC 2.7.8.8
   CDP-1,2-diisohexadecanoylglycerol (14-methyl-pentadecanoyl, iso-C16) + L-serine -> CMP + H+ + Phosphatidylserine (14-methyl-pentadecanoyl, iso-C16)  (cytosol)
   Genes: EC2770900_RS13945

123. isohexadecanoyl-phosphatidylserine decarboxylase, EC 4.1.1.65
   H+ + Phosphatidylserine (14-methyl-pentadecanoyl, iso-C16) -> CO2 + Phosphatidylethanolamine (14-methyl-pentadecanoyl, iso-C16)  (cytosol)
   Genes: EC2770900_RS22785

124. isoheptadecanoyl-glycerol-3-phosphate O-acyltransferase, EC 2.3.1.15
   Glycerol 3-phosphate + fa11coa, Iso-C17:0 CoA Isoheptadecanoyl-CoA -> 1-isoheptadecanoyl-sn-glycerol 3-phosphate (15-methyl-hexadecanoyl, iso-C17) + CoA  (cytosol)
   Genes: (EC2770900_RS22175 or WP_001272796.1) or (EC2770900_RS05815 and EC2770900_RS17245)

125. isoheptadecanoyl-1-acylglycerol-3-phosphate O-acyltransferase, EC 2.3.1.51
   1-isoheptadecanoyl-sn-glycerol 3-phosphate (15-methyl-hexadecanoyl, iso-C17) + fa11coa, Iso-C17:0 CoA Isoheptadecanoyl-CoA -> CoA + 1,2-diisoheptadecanoyl-sn-glycerol 3-phosphate (15-methyl-hexadecanoyl, iso-C17)  (cytosol)
   Genes: EC2770900_RS17040

126. isoheptadecanoyl-phosphatidate cytidylyltransferase, EC 2.7.7.41
   CTP + H+ + 1,2-diisoheptadecanoyl-sn-glycerol 3-phosphate (15-methyl-hexadecanoyl, iso-C17) -> CDP-1,2-diisoheptadecanoylglycerol (15-methyl-hexadecanoyl, iso-C17) + Diphosphate  (cytosol)
   Genes: WP_000922446.1 or EC2770900_RS07570 or EC2770900_RS00850

127. isoheptadecanoyl-CDPdiacylglycerolsn-glycerol-3-phosphate 3-phosphatidyltransferase, EC 2.7.8.5
   CDP-1,2-diisoheptadecanoylglycerol (15-methyl-hexadecanoyl, iso-C17) + Glycerol 3-phosphate -> CMP + H+ + Phosphatidylglycerophosphate (15-methyl-hexadecanoyl, iso-C17)  (cytosol)
   Genes: EC2770900_RS10595 or WP_001160187.1 or EC2770900_RS07565

128. isoheptadecanoyl-Phosphatidylglycerophosphate phosphohydrolase, EC 3.1.3.27
   H2O + Phosphatidylglycerophosphate (15-methyl-hexadecanoyl, iso-C17) -> Phosphatidylglycerol (15-methyl-hexadecanoyl, iso-C17) + phosphate  (cytosol)
   Genes: (WP_024170699.1 or EC2770900_RS02390) or (EC2770900_RS07050 or WP_001256528.1)

129. isoheptadecanoyl-CDPdiacylglycerol-serine O-phosphatidyltransferase, EC 2.7.8.8
   CDP-1,2-diisoheptadecanoylglycerol (15-methyl-hexadecanoyl, iso-C17) + L-serine -> CMP + H+ + Phosphatidylserine (15-methyl-hexadecanoyl, iso-C17)  (cytosol)
   Genes: EC2770900_RS13945

130. isoheptadecanoyl-phosphatidylserine decarboxylase, EC 4.1.1.65
   H+ + Phosphatidylserine (15-methyl-hexadecanoyl, iso-C17) -> CO2 + Phosphatidylethanolamine (15-methyl-hexadecanoyl, iso-C17)  (cytosol)
   Genes: EC2770900_RS22785

131. Glycerol-3-Phosphate Dehydrogenase (NAD), EC 1.1.1.94
   Glycerol 3-phosphate + NAD+ <-> Dihydroxyacetone phosphate + H+ + NADH  (cytosol)
   Genes: EC2770900_RS19720 or EC2770900_RS19720

132. Alkaline Phosphatase, EC 3.1.3.1
   Dihydroxyacetone phosphate + H2O -> glycerone + phosphate  (cytosol)
   Genes: (EC2770900_RS02210 or WP_000814412.1) or WP_000985541.1

133. Acyl-CoA:glycerone-phosphate O-acyltransferase
   Acyl coenzyme A + Dihydroxyacetone phosphate <-> 1-acylglycerone 3-phosphate(2-) + CoA + H+  (cytosol)
   Genes: EC2770900_RS21995 or WP_001122789.1

134. glycerol-3-phosphate dehydrogenase (NADP), EC 1.1.1.94
   Glycerol 3-phosphate + NADP+ -> Dihydroxyacetone phosphate + H+ + NADPH  (cytosol)
   Genes: EC2770900_RS19720 or EC2770900_RS19720

135. glycerol-3-phosphate dehydrogenase (ubiquinone-8), EC 1.1.99.5
   Glycerol 3-phosphate + Ubiquinone-8 -> Dihydroxyacetone phosphate + Ubiquinol-8  (cytosol)
   Genes: WP_000448140.1

136. glycerol-3-phosphate dehydrogenase (menaquinone-8), EC 1.1.99.5
   Glycerol 3-phosphate + Menaquinone 8 -> Dihydroxyacetone phosphate + Menaquinol 8  (cytosol)
   Genes: EC2770900_RS18825 or ((WP_000857257.1 or EC2770900_RS12290) and (EC2770900_RS12295 or WP_001209921.1))

137. glycerol-3-phosphate dehydrogenase (demethylmenaquinone-8), EC 1.1.99.5
   2-Demethylmenaquinone 8 + Glycerol 3-phosphate -> 2-Demethylmenaquinol 8 + Dihydroxyacetone phosphate  (cytosol)
   Genes: EC2770900_RS18825 or ((EC2770900_RS12295 or WP_001209921.1) and (EC2770900_RS12290 or WP_000857257.1))

138. glycerol 3 phosphate dehydrogenase FAD irreversible
   FAD + Glycerol 3-phosphate -> Dihydroxyacetone phosphate + FADH2  (cytosol)
   Genes: (WP_001209921.1 or EC2770900_RS12295) or EC2770900_RS18825 or (EC2770900_RS12290 or WP_000857257.1) or WP_000448140.1

139. Glycerophosphodiester glycerophosphohydrolase
   Glycerophosphodiester + H2O <-> Glycerol 3-phosphate + H+ + alcohol  (cytosol)
   Genes: WP_001726224.1

140. Glycerol:NADP+ Oxidoreductase, EC 1.1.1.72
   Glycerol + NADP+ <-> D-Glyceraldehyde + H+ + NADPH  (cytosol)
   Genes: WP_001058807.1

141. Phosphatidylserine syntase (n-C14:0), EC 2.7.8.8
   CDP-1,2-ditetradecanoylglycerol + L-serine -> CMP + H+ + phosphatidylserine (ditetradecanoyl, n-C14:0)  (cytosol)
   Genes: EC2770900_RS13945

142. Phosphatidylserine decarboxylase (n-C14:0), EC 4.1.1.65
   H+ + phosphatidylserine (ditetradecanoyl, n-C14:0) -> CO2 + phosphatidylethanolamine (ditetradecanoyl, n-C14:0)  (cytosol)
   Genes: EC2770900_RS22785

143. N-Acyl-L-amino-acid amidohydrolase
   N-Acyl-L-amino acid + H2O <-> R total + H+ + L-2-Amino acid  (cytosol)
   Genes: WP_001277801.1

144. 6-carboxyhexanoate-CoA ligase, EC 6.2.1.14
   ATP + CoA + Pimelate -> AMP + Pimeloyl-CoA + Diphosphate  (cytosol)

145. Choline Phosphate Cytididyltransferase, EC 2.7.7.15
   choline phosphate(1-) + CTP + H+ -> CDPcholine + Diphosphate  (cytosol)
   Genes: WP_071608127.1

146. CDPcholine:1-alkenyl-2-acylglycerol cholinephosphotransferase
   1-Alkenyl-2-acylglycerol + CDPcholine <-> Choline plasmalogen + CMP + H+  (cytosol)
   Genes: WP_001297350.1

147. Choline-Phosphate Cytidylyltransferase, EC 2.7.7.15
   CTP + H+ + N-Trimethyl-2-aminoethylphosphonate -> CMP-N-trimethyl-2-aminoethylphosphonate + Diphosphate  (cytosol)
   Genes: WP_071608127.1

148. diacylglycerol kinase (n-C12:0), EC 2.7.1.107
   1,2-Diacyl-sn-glycerol (didodecanoyl, n-C12:0) + ATP -> ADP + H+ + 1,2-didodecanoyl-sn-glycerol 3-phosphate  (cytosol)
   Genes: EC2770900_RS22180 or WP_000002907.1

149. diacylglycerol kinase (n-C14:0), EC 2.7.1.107
   1,2-Diacyl-sn-glycerol (ditetradecanoyl, n-C14:0) + ATP -> ADP + H+ + 1,2-ditetradecanoyl-sn-glycerol 3-phosphate  (cytosol)
   Genes: EC2770900_RS22180 or WP_000002907.1

150. diacylglycerol kinase (n-C14:1), EC 2.7.1.107
   1,2-Diacyl-sn-glycerol (ditetradec-7-enoyl, n-C14:1) + ATP -> ADP + H+ + 1,2-ditetradec-7-enoyl-sn-glycerol 3-phosphate  (cytosol)
   Genes: EC2770900_RS22180 or WP_000002907.1

151. diacylglycerol kinase (n-C16:0), EC 2.7.1.107
   1,2-Diacyl-sn-glycerol (dihexadecanoyl, n-C16:0) + ATP -> ADP + H+ + 1,2-dihexadecanoyl-sn-glycerol 3-phosphate  (cytosol)
   Genes: EC2770900_RS22180 or WP_000002907.1

152. diacylglycerol kinase (n-C16:1), EC 2.7.1.107
   1,2-Diacyl-sn-glycerol (dihexadec-9-enoyl, n-C16:1) + ATP -> ADP + H+ + 1,2-dihexadec-9-enoyl-sn-glycerol 3-phosphate  (cytosol)
   Genes: EC2770900_RS22180 or WP_000002907.1

153. diacylglycerol kinase (n-C18:0), EC 2.7.1.107
   1,2-Diacyl-sn-glycerol (dioctadecanoyl, n-C18:0) + ATP -> ADP + H+ + 1,2-dioctadecanoyl-sn-glycerol 3-phosphate  (cytosol)
   Genes: WP_000002907.1 or EC2770900_RS22180

154. diacylglycerol kinase (n-C18:1), EC 2.7.1.107
   1,2-Diacyl-sn-glycerol (dioctadec-11-enoyl, n-C18:1) + ATP -> ADP + H+ + 1,2-dioctadec-11-enoyl-sn-glycerol 3-phosphate  (cytosol)
   Genes: EC2770900_RS22180 or WP_000002907.1

155. Ethanolamine-Phosphate Cytidylyltransferase, EC 2.7.7.14
   (2-Aminoethyl)phosphonate + CTP + H+ -> CMP-2-aminoethylphosphonate + Diphosphate  (cytosol)
   Genes: EC2770900_RS03255

156. Glycerol 1,2-cyclic phosphate 2-glycerophosphohydrolase
   Glycerol 1,2-cyclic phosphate + H2O <-> DL-Glyceryl 1-phosphate  (cytosol)
   Genes: WP_001726224.1

157. Glycerophosphodiester Phosphodiesterase (Glycerophosphocholine), EC 3.1.4.2, 3.1.4.46
   sn-Glycero-3-phosphocholine + H2O -> Choline + Glycerol 3-phosphate + H+  (cytosol)
   Genes: (EC2770900_RS18940 or WP_000073590.1) or EC2770900_RS12280 or WP_001726224.1

158. Choline dehydrogenase (NADP)
   Choline + NADP+ <-> betaine aldehyde + H+ + NADPH  (cytosol)
   Genes: WP_001355796.1 or WP_000737335.1 or EC2770900_RS06815 or EC2770900_RS08045 or WP_001443420.1 or EC2770900_RS19585 or EC2770900_RS01950 or EC2770900_RS23500

159. Phosphatidylcholine:Sterol O-Acyltransferase, EC 2.3.1.43
   cholesterol + Phosphatidylcholine -> lysophosphatidylcholine + cholesterol ester  (cytosol)
   Genes: WP_000118840.1 or EC2770900_RS04145 or WP_000524972.1

160. Lysolecithin 2,3-acylmutase
   2-Acyl-Sn-Glycero-3-Phosphocholine <-> lysophosphatidylcholine  (cytosol)
   Genes: EC2770900_RS17845 or WP_000071134.1

161. anteisoheptadecanoyl-Diacylglycerol kinase, EC 2.7.1.107
   1,2-Dianteisoheptadecanoyl-sn-glycerol + ATP -> ADP + H+ + 1,2-dianteisoheptadecanoyl-sn-glycerol 3-phosphate (14-methyl-hexadecanoyl, anteiso-C17)  (cytosol)
   Genes: WP_000002907.1 or EC2770900_RS22180

162. anteisopentadecanoyl-Diacylglycerol kinase, EC 2.7.1.107
   1,2-Dianteisopentadecanoyl-sn-glycerol + ATP -> ADP + H+ + 1,2-dianteisopentadecanoyl-sn-glycerol 3-phosphate (12-methyl-tetradecanoyl, anteiso-C15)  (cytosol)
   Genes: WP_000002907.1 or EC2770900_RS22180

163. isoheptadecanoyl-Diacylglycerol kinase, EC 2.7.1.107
   1,2-Diisoheptadecanoyl-sn-glycerol + ATP -> ADP + H+ + 1,2-diisoheptadecanoyl-sn-glycerol 3-phosphate (15-methyl-hexadecanoyl, iso-C17)  (cytosol)
   Genes: WP_000002907.1 or EC2770900_RS22180

164. isohexadecanoyl-Diacylglycerol kinase, EC 2.7.1.107
   1,2-Diisohexadecanoyl-sn-glycerol + ATP -> ADP + H+ + 1,2-diisohexadecanoyl-sn-glycerol 3-phosphate (14-methyl-pentadecanoyl, iso-C16)  (cytosol)
   Genes: WP_000002907.1 or EC2770900_RS22180

165. isopentadecanoyl-Diacylglycerol kinase, EC 2.7.1.107
   1,2-Diisopentadecanoyl-sn-glycerol + ATP -> ADP + H+ + 1,2-diisopentadecanoyl-sn-glycerol 3-phosphate (13-methyl-tetradecanoyl, iso-C15)  (cytosol)
   Genes: EC2770900_RS22180 or WP_000002907.1

166. isotetradecanoyl-Diacylglycerol kinase, EC 2.7.1.107
   1,2-Diisotetradecanoyl-sn-glycerol + ATP -> ADP + H+ + 1,2-diisotetradecanoyl-sn-glycerol 3-phosphate (12-methyl-tridecanoyl, iso-C14)  (cytosol)
   Genes: EC2770900_RS22180 or WP_000002907.1

167. Lysophospholipase L1 (2-acylglycerophosphoethanolamine, n-C12:0), EC 3.1.1.5
   1-Acyl-sn-glycero-3-phosphoethanolamine (n-C12:0) + H2O -> laurate + sn-Glycero-3-phosphoethanolamine + H+  (cytosol)
   Genes: EC2770900_RS20925 or WP_000487673.1

168. Glycerophosphodiester phosphodiesterase (Glycerophosphoethanolamine), EC 3.1.4.46
   sn-Glycero-3-phosphoethanolamine + H2O -> Ethanolamine + Glycerol 3-phosphate + H+  (cytosol)
   Genes: (EC2770900_RS18940 or WP_000073590.1) or EC2770900_RS12280 or WP_001726224.1

169. Lysophospholipase L1 (2-acylglycerophosphoethanolamine, n-C14:0), EC 3.1.1.5
   1-Acyl-sn-glycero-3-phosphoethanolamine (n-C14:0) + H2O -> sn-Glycero-3-phosphoethanolamine + H+ + tetradecanoate (n-C14:0)  (cytosol)
   Genes: WP_000487673.1 or EC2770900_RS20925

170. Lysophospholipase L1 (2-acylglycerophosphoethanolamine, n-C14:1), EC 3.1.1.5
   1-Acyl-sn-glycero-3-phosphoethanolamine (n-C14:1) + H2O -> sn-Glycero-3-phosphoethanolamine + H+ + tetradecenoate (n-C14:1)  (cytosol)
   Genes: EC2770900_RS20925 or WP_000487673.1

171. Lysophospholipase L1 (2-acylglycerophosphoethanolamine, n-C16:0), EC 3.1.1.5
   1-Acyl-sn-glycero-3-phosphoethanolamine (n-C16:0) + H2O -> sn-Glycero-3-phosphoethanolamine + H+ + Hexadecanoate (n-C16:0)  (cytosol)
   Genes: WP_000487673.1 or EC2770900_RS20925

172. Lysophospholipase L1 (2-acylglycerophosphoethanolamine, n-C16:1), EC 3.1.1.5
   1-Acyl-sn-glycero-3-phosphoethanolamine (n-C16:1) + H2O -> sn-Glycero-3-phosphoethanolamine + H+ + Hexadecenoate (n-C16:1)  (cytosol)
   Genes: EC2770900_RS20925 or WP_000487673.1

173. Lysophospholipase L1 (2-acylglycerophosphoethanolamine, n-C18:0), EC 3.1.1.5
   1-Acyl-sn-glycero-3-phosphoethanolamine (n-C18:0) + H2O -> sn-Glycero-3-phosphoethanolamine + H+ + octadecanoate (n-C18:0)  (cytosol)
   Genes: WP_000487673.1 or EC2770900_RS20925

174. Lysophospholipase L1 (2-acylglycerophosphoethanolamine, n-C18:1), EC 3.1.1.5
   1-Acyl-sn-glycero-3-phosphoethanolamine (n-C18:1) + H2O -> sn-Glycero-3-phosphoethanolamine + H+ + octadecenoate (n-C18:1)  (cytosol)
   Genes: EC2770900_RS20925 or WP_000487673.1

175. Lysophospholipase L1 (2-acylglycerophosphoglycerol, n-C12:0), EC 3.1.1.5
   1-Acyl-sn-glycero-3-phosphoglycerol (n-C12:0) + H2O -> laurate + Glycerophosphoglycerol + H+  (cytosol)
   Genes: WP_000487673.1 or EC2770900_RS20925

176. Glycerophosphodiester phosphodiesterase (Glycerophosphoglycerol), EC 3.1.4.46
   Glycerophosphoglycerol + H2O -> Glycerol 3-phosphate + Glycerol + H+  (cytosol)
   Genes: (EC2770900_RS18940 or WP_000073590.1) or EC2770900_RS12280

177. Lysophospholipase L1 (2-acylglycerophosphoglycerol, n-C14:0), EC 3.1.1.5
   1-Acyl-sn-glycero-3-phosphoglycerol (n-C14:0) + H2O -> Glycerophosphoglycerol + H+ + tetradecanoate (n-C14:0)  (cytosol)
   Genes: EC2770900_RS20925 or WP_000487673.1

178. Lysophospholipase L1 (2-acylglycerophosphoglycerol, n-C14:1), EC 3.1.1.5
   1-Acyl-sn-glycero-3-phosphoglycerol (n-C14:1) + H2O -> Glycerophosphoglycerol + H+ + tetradecenoate (n-C14:1)  (cytosol)
   Genes: EC2770900_RS20925 or WP_000487673.1

179. Lysophospholipase L1 (2-acylglycerophosphoglycerol, n-C16:0), EC 3.1.1.5
   1-Acyl-sn-glycero-3-phosphoglycerol (n-C16:0) + H2O -> Glycerophosphoglycerol + H+ + Hexadecanoate (n-C16:0)  (cytosol)
   Genes: WP_000487673.1 or EC2770900_RS20925

180. Lysophospholipase L1 (2-acylglycerophosphoglycerol, n-C16:1), EC 3.1.1.5
   1-Acyl-sn-glycero-3-phosphoglycerol (n-C16:1) + H2O -> Glycerophosphoglycerol + H+ + Hexadecenoate (n-C16:1)  (cytosol)
   Genes: WP_000487673.1 or EC2770900_RS20925

181. Lysophospholipase L1 (2-acylglycerophosphoglycerol, n-C18:0), EC 3.1.1.5
   1-Acyl-sn-glycero-3-phosphoglycerol (n-C18:0) + H2O -> Glycerophosphoglycerol + H+ + octadecanoate (n-C18:0)  (cytosol)
   Genes: EC2770900_RS20925 or WP_000487673.1

182. Lysophospholipase L1 (2-acylglycerophosphoglycerol, n-C18:1), EC 3.1.1.5
   1-Acyl-sn-glycero-3-phosphoglycerol (n-C18:1) + H2O -> Glycerophosphoglycerol + H+ + octadecenoate (n-C18:1)  (cytosol)
   Genes: EC2770900_RS20925 or WP_000487673.1

183. Lysophospholipase L2 (2-acylglycerophosphotidate, n-C12:0), EC 3.1.1.5
   2-dodecanoyl-sn-glycerol 3-phosphate + H2O -> laurate + Glycerol 3-phosphate + 2 H+  (cytosol)
   Genes: WP_000487673.1 or EC2770900_RS20925

184. Lysophospholipase L2 (2-acylglycerophosphotidate, n-C14:0), EC 3.1.1.5
   2-tetradecanoyl-sn-glycerol 3-phosphate + H2O -> Glycerol 3-phosphate + 2 H+ + tetradecanoate (n-C14:0)  (cytosol)
   Genes: EC2770900_RS20925 or WP_000487673.1

185. Lysophospholipase L2 (2-acylglycerophosphotidate, n-C14:1), EC 3.1.1.5
   2-tetradec-7-enoyl-sn-glycerol 3-phosphate + H2O -> Glycerol 3-phosphate + 2 H+ + tetradecenoate (n-C14:1)  (cytosol)
   Genes: EC2770900_RS20925 or WP_000487673.1

186. Lysophospholipase L2 (2-acylglycerophosphotidate, n-C16:0), EC 3.1.1.5
   2-hexadecanoyl-sn-glycerol 3-phosphate + H2O -> Glycerol 3-phosphate + 2 H+ + Hexadecanoate (n-C16:0)  (cytosol)
   Genes: EC2770900_RS20925 or WP_000487673.1

187. Lysophospholipase L2 (2-acylglycerophosphotidate, n-C16:1), EC 3.1.1.5
   2-hexadec-9-enoyl-sn-glycerol 3-phosphate + H2O -> Glycerol 3-phosphate + 2 H+ + Hexadecenoate (n-C16:1)  (cytosol)
   Genes: EC2770900_RS20925 or WP_000487673.1

188. Lysophospholipase L2 (2-acylglycerophosphotidate, n-C18:0), EC 3.1.1.5
   2-octadecanoyl-sn-glycerol 3-phosphate + H2O -> Glycerol 3-phosphate + 2 H+ + octadecanoate (n-C18:0)  (cytosol)
   Genes: EC2770900_RS20925 or WP_000487673.1

189. Lysophospholipase L2 (2-acylglycerophosphotidate, n-C18:1), EC 3.1.1.5
   2-octadec-11-enoyl-sn-glycerol 3-phosphate + H2O -> Glycerol 3-phosphate + 2 H+ + octadecenoate (n-C18:1)  (cytosol)
   Genes: WP_000487673.1 or EC2770900_RS20925

190. Lysophospholipase L2 (2-acylglycerophosphoethanolamine, n-C12:0), EC 3.1.1.5
   2-Acyl-sn-glycero-3-phosphoethanolamine (n-C12:0) + H2O -> laurate + sn-Glycero-3-phosphoethanolamine + H+  (cytosol)
   Genes: EC2770900_RS20925 or WP_000487673.1

191. Lysophospholipase L2 (2-acylglycerophosphoethanolamine, n-C14:0), EC 3.1.1.5
   2-Acyl-sn-glycero-3-phosphoethanolamine (n-C14:0) + H2O -> sn-Glycero-3-phosphoethanolamine + H+ + tetradecanoate (n-C14:0)  (cytosol)
   Genes: WP_000487673.1 or EC2770900_RS20925

192. Lysophospholipase L2 (2-acylglycerophosphoethanolamine, n-C14:1), EC 3.1.1.5
   2-Acyl-sn-glycero-3-phosphoethanolamine (n-C14:1) + H2O -> sn-Glycero-3-phosphoethanolamine + H+ + tetradecenoate (n-C14:1)  (cytosol)
   Genes: EC2770900_RS20925 or WP_000487673.1

193. Lysophospholipase L2 (2-acylglycerophosphoethanolamine, n-C16:0), EC 3.1.1.5
   2-Acyl-sn-glycero-3-phosphoethanolamine (n-C16:0) + H2O -> sn-Glycero-3-phosphoethanolamine + H+ + Hexadecanoate (n-C16:0)  (cytosol)
   Genes: WP_000487673.1 or EC2770900_RS20925

194. Lysophospholipase L2 (2-acylglycerophosphoethanolamine, n-C16:1), EC 3.1.1.5
   2-Acyl-sn-glycero-3-phosphoethanolamine (n-C16:1) + H2O -> sn-Glycero-3-phosphoethanolamine + H+ + Hexadecenoate (n-C16:1)  (cytosol)
   Genes: EC2770900_RS20925 or WP_000487673.1

195. Lysophospholipase L2 (2-acylglycerophosphoethanolamine, n-C18:0), EC 3.1.1.5
   2-Acyl-sn-glycero-3-phosphoethanolamine (n-C18:0) + H2O -> sn-Glycero-3-phosphoethanolamine + H+ + octadecanoate (n-C18:0)  (cytosol)
   Genes: EC2770900_RS20925 or WP_000487673.1

196. Lysophospholipase L2 (2-acylglycerophosphoethanolamine, n-C18:1), EC 3.1.1.5
   2-Acyl-sn-glycero-3-phosphoethanolamine (n-C18:1) + H2O -> sn-Glycero-3-phosphoethanolamine + H+ + octadecenoate (n-C18:1)  (cytosol)
   Genes: WP_000487673.1 or EC2770900_RS20925

197. Lysophospholipase L2 (2-acylglycerophosphoglycerol, n-C12:0), EC 3.1.1.5
   2-Acyl-sn-glycero-3-phosphoglycerol (n-C12:0) + H2O -> laurate + Glycerophosphoglycerol + H+  (cytosol)
   Genes: WP_000487673.1 or EC2770900_RS20925

198. Lysophospholipase L2 (2-acylglycerophosphoglycerol, n-C14:0), EC 3.1.1.5
   2-Acyl-sn-glycero-3-phosphoglycerol (n-C14:0) + H2O -> Glycerophosphoglycerol + H+ + tetradecanoate (n-C14:0)  (cytosol)
   Genes: EC2770900_RS20925 or WP_000487673.1

199. Lysophospholipase L2 (2-acylglycerophosphoglycerol, n-C14:1), EC 3.1.1.5
   2-Acyl-sn-glycero-3-phosphoglycerol (n-C14:1) + H2O -> Glycerophosphoglycerol + H+ + tetradecenoate (n-C14:1)  (cytosol)
   Genes: EC2770900_RS20925 or WP_000487673.1

200. Lysophospholipase L2 (2-acylglycerophosphoglycerol, n-C16:0), EC 3.1.1.5
   2-Acyl-sn-glycero-3-phosphoglycerol (n-C16:0) + H2O -> Glycerophosphoglycerol + H+ + Hexadecanoate (n-C16:0)  (cytosol)
   Genes: WP_000487673.1 or EC2770900_RS20925

201. Lysophospholipase L2 (2-acylglycerophosphoglycerol, n-C16:1), EC 3.1.1.5
   2-Acyl-sn-glycero-3-phosphoglycerol (n-C16:1) + H2O -> Glycerophosphoglycerol + H+ + Hexadecenoate (n-C16:1)  (cytosol)
   Genes: WP_000487673.1 or EC2770900_RS20925

202. Lysophospholipase L2 (2-acylglycerophosphoglycerol, n-C18:0), EC 3.1.1.5
   2-Acyl-sn-glycero-3-phosphoglycerol (n-C18:0) + H2O -> Glycerophosphoglycerol + H+ + octadecanoate (n-C18:0)  (cytosol)
   Genes: EC2770900_RS20925 or WP_000487673.1

203. Lysophospholipase L2 (2-acylglycerophosphoglycerol, n-C18:1), EC 3.1.1.5
   2-Acyl-sn-glycero-3-phosphoglycerol (n-C18:1) + H2O -> Glycerophosphoglycerol + H+ + octadecenoate (n-C18:1)  (cytosol)
   Genes: EC2770900_RS20925 or WP_000487673.1

204. Serine-phosphoethanolamine ethanolaminephosphohydrolase
   H2O + Serine phosphoethanolamine <-> O-phosphonatoethanaminium(1-) + H+ + L-serine  (cytosol)
   Genes: EC2770900_RS17100 or EC2770900_RS25585

205. Phosphoethanolamine Cytidyltransferase, EC 2.7.7.14
   CTP + O-phosphonatoethanaminium(1-) + H+ -> CDP-ethanolamine(1-) + Diphosphate  (cytosol)
   Genes: EC2770900_RS03255

206. Alkyl Acylglycerol Phosphoethanolamine Transferase
   1-alkyl 2-acylglycerol + CDP-ethanolamine(1-) + H+ -> 1-alkyl 2-acylglycerol 3-phosphoethanolamine + CMP + H2O  (cytosol)
   Genes: EC2770900_RS00415 or WP_000964131.1

207. S-Adenosyl-L-Methionine:Ethanolamine-Phosphate N-Methyltransferase, EC 2.1.1.103
   S-Adenosyl-L-methionine + O-phosphonatoethanaminium(1-) <-> N-methylethanolaminium phosphate(1-) + S-Adenosyl-L-homocysteine + H+  (cytosol)
   Genes: WP_001404152.1

208. CTP:N-methylethanolamine-phosphate cytidylyltransferase
   N-methylethanolaminium phosphate(1-) + CTP + H+ <-> CDP-N-methylethanolamine + Diphosphate  (cytosol)
   Genes: EC2770900_RS15045 or WP_000246138.1